Fatty acid biosynthesis (unsaturated) in Homo sapiens
Subsystem of Generic genome-scale metabolic model of Homo sapiens (QuantitativeBiology/ai-hackathon-humangem), a genome-scale metabolic model of Homo sapiens. It holds 32 reactions and 15 genes.

- H+ + malonyl-CoA + oleoyl-CoA → 3-oxo-11-cis-eicosenoyl-CoA + CO2 + CoA in the cytosol. very-long-chain 3-oxoacyl-CoA synthase (malonyl-CoA) (EC 2.3.1.199), encoded by ELOVL5 or ELOVL1 or ELOVL4 or ELOVL3 or ELOVL7 or ELOVL6 or ELOVL2. PMID 10970790.
- 3-oxo-11-cis-eicosenoyl-CoA + H+ + NADPH → 3(S)-hydroxy-11-cis-eicosenoyl-CoA + NADP+ in the cytosol. hydroxysteroid 17-beta dehydrogenase (3-oxo-11-cis-eicosenoyl-CoA) (EC 1.1.1.330), encoded by HSD17B12. PMID 10970790.
- 3(S)-hydroxy-11-cis-eicosenoyl-CoA → H2O + trans,cis-2,11-eicosadienoyl-CoA in the cytosol. very-long-chain (3R)-3-hydroxyacyl-CoA dehydratase (EC 4.2.1.134), encoded by HACD3 or HIGD2A or HACD1 or HACD4 or HACD2. PMID 10970790.
- H+ + NADPH + trans,cis-2,11-eicosadienoyl-CoA → (11Z)-eicosenoyl-CoA + NADP+ in the cytosol. very-long-chain enoyl-CoA reductase (trans,cis-2,11-eicosadienoyl-CoA) (EC 1.3.1.93), encoded by TECR or TECRL. PMID 10970790.
- (11Z)-eicosenoyl-CoA + H+ + malonyl-CoA → 3-oxo-13cis-docosenoyl-CoA + CO2 + CoA in the cytosol. very-long-chain 3-oxoacyl-CoA synthase ((11Z)-eicosenoyl-CoA) (EC 2.3.1.199), encoded by ELOVL5 or ELOVL1 or ELOVL4 or ELOVL3 or ELOVL7 or ELOVL6 or ELOVL2. PMID 10970790.
- 3-oxo-13cis-docosenoyl-CoA + H+ + NADPH → 3(S)-hydroxy-13-cis-docosenoyl-CoA + NADP+ in the cytosol. hydroxysteroid 17-beta dehydrogenase (3-oxo-13cis-docosenoyl-CoA) (EC 1.1.1.330), encoded by HSD17B12. PMID 10970790.
- 3(S)-hydroxy-13-cis-docosenoyl-CoA → H2O + trans,cis-2,13-docosadienoyl-CoA in the cytosol. very-long-chain (3R)-3-hydroxyacyl-CoA dehydratase (EC 4.2.1.134), encoded by HACD3 or HIGD2A or HACD1 or HACD4 or HACD2. PMID 10970790.
- H+ + NADPH + trans,cis-2,13-docosadienoyl-CoA → (13Z)-docosenoyl-CoA + NADP+ in the cytosol. very-long-chain enoyl-CoA reductase (trans,cis-2,13-docosadienoyl-CoA) (EC 1.3.1.93), encoded by TECR or TECRL. PMID 10970790.
- (13Z)-docosenoyl-CoA + H+ + malonyl-CoA → 3-oxo-cis-15-tetracosaenoyl-CoA + CO2 + CoA in the cytosol. very-long-chain 3-oxoacyl-CoA synthase ((13Z)-docosenoyl-CoA) (EC 2.3.1.199), encoded by ELOVL5 or ELOVL1 or ELOVL4 or ELOVL3 or ELOVL7 or ELOVL6 or ELOVL2. PMID 10970790.
- 3-oxo-cis-15-tetracosaenoyl-CoA + H+ + NADPH → 3(S)-hydroxy-cis-15-tetracosaenoyl-CoA + NADP+ in the cytosol. hydroxysteroid 17-beta dehydrogenase (3-oxo-cis-15-tetracosaenoyl-CoA) (EC 1.1.1.330), encoded by HSD17B12. PMID 10970790.
- 3(S)-hydroxy-cis-15-tetracosaenoyl-CoA → H2O + trans,cis-2,15-tetracosadienoyl-CoA in the cytosol. very-long-chain (3R)-3-hydroxyacyl-CoA dehydratase (3(S)-hydroxy-cis-15...) (EC 4.2.1.134), encoded by HACD3 or HIGD2A or HACD1 or HACD4 or HACD2. PMID 10970790.
- H+ + NADPH + trans,cis-2,15-tetracosadienoyl-CoA → (15Z)-tetracosenoyl-CoA + NADP+ in the cytosol. very-long-chain enoyl-CoA reductase (trans,cis-2,15-tetracosadienoyl-CoA) (EC 1.3.1.93), encoded by TECR or TECRL. PMID 10970790.
- (15Z)-tetracosenoyl-CoA + H+ + malonyl-CoA → 3-oxo-hexacosenoyl-CoA + CO2 + CoA in the cytosol. very-long-chain 3-oxoacyl-CoA synthase ((15Z)-tetracosenoyl-CoA) (EC 2.3.1.199), encoded by ELOVL5 or ELOVL1 or ELOVL4 or ELOVL3 or ELOVL7 or ELOVL6 or ELOVL2. PMID 10970790.
- 3-oxo-hexacosenoyl-CoA + H+ + NADPH → 3(S)-hydroxy-hexacosenoyl-CoA + NADP+ in the cytosol. hydroxysteroid 17-beta dehydrogenase (3-oxo-hexacosenoyl-CoA) (EC 1.1.1.330), encoded by HSD17B12. PMID 10970790.
- 3(S)-hydroxy-hexacosenoyl-CoA → H2O + trans,cis-2,17-hexacosadienoyl-CoA in the cytosol. very-long-chain (3R)-3-hydroxyacyl-CoA dehydratase (EC 4.2.1.134), encoded by HACD3 or HIGD2A or HACD1 or HACD4 or HACD2. PMID 10970790.
- H+ + NADPH + trans,cis-2,17-hexacosadienoyl-CoA → hexacosenoyl-CoA + NADP+ in the cytosol. very-long-chain enoyl-CoA reductase (trans,cis-2,17-hexacosadienoyl-CoA) (EC 1.3.1.93), encoded by TECR or TECRL. PMID 10970790.
- cis-vaccenoyl-CoA + H+ + malonyl-CoA → 3-oxo-13-cis-eicosenoyl-CoA + CO2 + CoA in the cytosol. very-long-chain 3-oxoacyl-CoA synthase (cis-vaccenoyl-CoA) (EC 2.3.1.199), encoded by ELOVL5 or ELOVL1 or ELOVL4 or ELOVL3 or ELOVL7 or ELOVL6 or ELOVL2. PMID 10970790.
- 3-oxo-13-cis-eicosenoyl-CoA + H+ + NADPH → 3(S)-hydroxy-13-cis-eicosenoyl-CoA + NADP+ in the cytosol. hydroxysteroid 17-beta dehydrogenase (3-oxo-13-cis-eicosenoyl-CoA) (EC 1.1.1.330), encoded by HSD17B12. PMID 10970790.
- 3(S)-hydroxy-13-cis-eicosenoyl-CoA → H2O + trans,cis-2,13-eicosadienoyl-CoA in the cytosol. very-long-chain (3R)-3-hydroxyacyl-CoA dehydratase (EC 4.2.1.134), encoded by HACD3 or HIGD2A or HACD1 or HACD4 or HACD2. PMID 10970790.
- H+ + NADPH + trans,cis-2,13-eicosadienoyl-CoA → (13Z)-eicosenoyl-CoA + NADP+ in the cytosol. very-long-chain enoyl-CoA reductase (trans,cis-2,13-eicosadienoyl-CoA) (EC 1.3.1.93), encoded by TECR or TECRL. PMID 10970790.
- (7Z)-octadecenoyl-CoA + H+ + malonyl-CoA → 3-oxo-9-cis-eicosenoyl-CoA + CO2 + CoA in the cytosol. very-long-chain 3-oxoacyl-CoA synthase ((7Z)-octadecenoyl-CoA) (EC 2.3.1.199), encoded by ELOVL5 or ELOVL1 or ELOVL4 or ELOVL3 or ELOVL7 or ELOVL6 or ELOVL2. PMID 10970790.
- 3-oxo-9-cis-eicosenoyl-CoA + H+ + NADPH → 3(S)-hydroxy-9-cis-eicosenoyl-CoA + NADP+ in the cytosol. hydroxysteroid 17-beta dehydrogenase (3-oxo-9-cis-eicosenoyl-CoA) (EC 1.1.1.330), encoded by HSD17B12. PMID 10970790.
- 3(S)-hydroxy-9-cis-eicosenoyl-CoA → H2O + trans,cis-2,9-eicosadienoyl-CoA in the cytosol. very-long-chain (3R)-3-hydroxyacyl-CoA dehydratase (EC 4.2.1.134), encoded by HACD3 or HIGD2A or HACD1 or HACD4 or HACD2. PMID 10970790.
- H+ + NADPH + trans,cis-2,9-eicosadienoyl-CoA → 9-eicosenoyl-CoA + NADP+ in the cytosol. very-long-chain enoyl-CoA reductase (trans,cis-2,9-eicosadienoyl-CoA) (EC 1.3.1.93), encoded by TECR or TECRL. PMID 10970790.
- 9-eicosenoyl-CoA + H+ + malonyl-CoA → 3-oxo-11cis-docosenoyl-CoA + CO2 + CoA in the cytosol. very-long-chain 3-oxoacyl-CoA synthase (9-eicosenoyl-CoA) (EC 2.3.1.199), encoded by ELOVL5 or ELOVL1 or ELOVL4 or ELOVL3 or ELOVL7 or ELOVL6 or ELOVL2. PMID 10970790.
- 3-oxo-11cis-docosenoyl-CoA + H+ + NADPH → 3(S)-hydroxy-11-cis-docosenoyl-CoA + NADP+ in the cytosol. hydroxysteroid 17-beta dehydrogenase (3-oxo-11cis-docosenoyl-CoA) (EC 1.1.1.330), encoded by HSD17B12. PMID 10970790.
- 3(S)-hydroxy-11-cis-docosenoyl-CoA → H2O + trans,cis-2,11-docosadienoyl-CoA in the cytosol. very-long-chain (3R)-3-hydroxyacyl-CoA dehydratase (EC 4.2.1.134), encoded by HACD3 or HIGD2A or HACD1 or HACD4 or HACD2. PMID 10970790.
- H+ + NADPH + trans,cis-2,11-docosadienoyl-CoA → (11Z)-docosenoyl-CoA + NADP+ in the cytosol. very-long-chain enoyl-CoA reductase (trans,cis-2,11-docosadienoyl-CoA) (EC 1.3.1.93), encoded by TECR or TECRL. PMID 10970790.
- (6Z,9Z)-octadecadienoyl-CoA + H+ + malonyl-CoA → 3-oxo-eicosadienoyl-CoA + CO2 + CoA in the cytosol. very-long-chain 3-oxoacyl-CoA synthase ((6Z,9Z)-octadecadienoyl-CoA) (EC 2.3.1.199), encoded by ELOVL5 or ELOVL1 or ELOVL4 or ELOVL3 or ELOVL7 or ELOVL6 or ELOVL2. PMID 10970790.
- 3-oxo-eicosadienoyl-CoA + H+ + NADPH → 3(S)-hydroxy-3-oxo-eicosadienoyl-CoA + NADP+ in the cytosol. hydroxysteroid 17-beta dehydrogenase (3-oxo-eicosadienoyl-CoA) (EC 1.1.1.330), encoded by HSD17B12. PMID 10970790.
- 3(S)-hydroxy-3-oxo-eicosadienoyl-CoA → H2O + trans,cis-2,8,11-eicosatrienoyl-CoA in the cytosol. very-long-chain (3R)-3-hydroxyacyl-CoA dehydratase (EC 4.2.1.134), encoded by HACD3 or HIGD2A or HACD1 or HACD4 or HACD2. PMID 10970790.
- H+ + NADPH + trans,cis-2,8,11-eicosatrienoyl-CoA → (8Z,11Z)-eicosadienoyl-CoA + NADP+ in the cytosol. very-long-chain enoyl-CoA reductase (trans,cis-2,8,11-eicosatrienoyl-CoA) (EC 1.3.1.93), encoded by TECR or TECRL. PMID 10970790.